Organism: Bos taurus
Category: Metabolic

## Summary
A triglyceride (TG, triacylglycerol, TAG, or triacylglyceride) is an ester derived from glycerol and three fatty acids. Triglycerides are the main constituents of body fat in humans and other animals, as well as vegetable fat. They are also present in the blood to enable the bidirectional transference of adipose fat and blood glucose from the liver, and are a major component of human skin oils (Wikipedia). De novo biosynthesis of triglycerides is also known as the phosphatidic acid pathway, and it is mainly associated with the liver and adipose tissue. All membrane-localized enzymes are coloured dark green in the image. First, dihydroxyacetone phosphate (or glycerone phosphate) from glycolysis is used by the cytosolic enzyme glycerol-3-phosphate dehydrogenase [NAD(+)] to synthesize sn-glycerol 3-phosphate. Second, the mitochondrial outer membrane enzyme glycerol-3-phosphate acyltransferase esterifies an acyl-group to the sn-1 position of sn-glycerol 3-phosphate to form 1-acyl-sn-glycerol 3-phosphate (lysophosphatidic acid or LPA). The next three steps are localized to the endoplasmic reticulum membrane. The enzyme 1-acyl-sn-glycerol-3-phosphate acyltransferase converts LPA into phosphatidic acid (1,2-diacyl-sn-glycerol 3-phosphate) by esterifying an acyl-group to the sn-2 position of the glycerol backbone. Next, magnesium-dependent phosphatidate phosphatase catalyzes the conversion of phosphatidic acid into diacylglycerol. Last, the enzyme diacylglycerol O-acyltransferase synthesizes triacylglycerol from diacylglycerol and a fatty acyl-CoA.

## Proteins
Glycerol-3-phosphate dehydrogenase [NAD(+)], cytoplasmic (GPD1, Q5EA88); Dihydroxyacetone phosphate acyltransferase (GNPAT, A4IF87); Lipin 1 (LPIN1, E1BPE8); Diacylglycerol O-acyltransferase 1 (DGAT1, Q8MK44); 1-acyl-sn-glycerol-3-phosphate acyltransferase alpha (AGPAT1, Q95JH2)

## Metabolites
Coenzyme A; DG(18:1(11Z)/22:0/0:0); Dihydroxyacetone phosphate; Docosadienoyl-CoA; Docosanoyl-CoA; Glycerol 3-phosphate; Hydrogen Ion; LPA(18:1(11Z)/0:0); NAD; NADH; PA(18:1(11Z)/22:0); Phosphate; TG(18:1(11Z)/22:0/22:2(13Z,16Z)); Water; cis-Vaccenoyl-CoA

## Reactions
1. NADH + Dihydroxyacetone phosphate + Hydrogen Ion => NAD + Glycerol 3-phosphate; catalyst: Glycerol-3-phosphate dehydrogenase [NAD(+)], cytoplasmic (GPD1)
2. Glycerol 3-phosphate + cis-Vaccenoyl-CoA => Coenzyme A + LPA(18:1(11Z)/0:0); catalyst: Dihydroxyacetone phosphate acyltransferase (GNPAT)
3. Transport: LPA(18:1(11Z)/0:0) [Mitochondrial Outer Membrane] => LPA(18:1(11Z)/0:0) [Endoplasmic Reticulum Membrane]
4. Docosanoyl-CoA + LPA(18:1(11Z)/0:0) => Coenzyme A + PA(18:1(11Z)/22:0); catalyst: 1-acyl-sn-glycerol-3-phosphate acyltransferase alpha (AGPAT1)
5. PA(18:1(11Z)/22:0) + Water => DG(18:1(11Z)/22:0/0:0) + Phosphate; catalyst: Lipin 1 (LPIN1)
6. DG(18:1(11Z)/22:0/0:0) + Docosadienoyl-CoA => Coenzyme A + TG(18:1(11Z)/22:0/22:2(13Z,16Z)); catalyst: Diacylglycerol O-acyltransferase 1 (DGAT1)

## Linked pathways
Glycolysis via Dihydroxyacetone phosphate

Pathway: De Novo Triacylglycerol Biosynthesis TG(18:1(11Z)/22:0/22:2(13Z,16Z)) (SMP0075083, PW076099)